Pyruvate metabolism in Fructilactobacillus florum DSM 22689 = JCM 16035
Subsystem of Lactobacillus florum DSM 22689 = JCM 16035 (Tjmoutinho/Lactobacillus), a genome-scale metabolic model of Fructilactobacillus florum DSM 22689 = JCM 16035. It holds 8 reactions and 8 genes.
The model file names no subsystems; reactions are grouped by the subsystem or pathway that their identifiers have in BiGG, VMH, KEGG or MetaCyc, so a group may be only a fragment of its pathway.

reaction | equation | compartment | EC | gene rule | PMID
(R)-Lactate:ferricytochrome-c 2-oxidoreductase | 2 Cytochrome c3+ + D-Lactate ⇌ Pyruvate + 2 H+ + 2 Cytochrome c2+ | cytosol | 1.1.2.4 | 1423745_._4_._peg_._1291 or 1423745_._4_._peg_._446 | -
Pyruvate:oxygen 2-oxidoreductase (phosphorylating) | O2 + Phosphate + Pyruvate + H+ → CO2 + H2O2 + Acetylphosphate | cytosol | 1.2.3.3 | 1423745_._4_._peg_._1037 | -
(R)-Lactate:NAD+ oxidoreductase | NAD + D-Lactate ⇌ NADH + Pyruvate + H+ | cytosol | 1.1.1.28 | (1423745_._4_._peg_._1291 or 1423745_._4_._peg_._446) or (1423745_._4_._peg_._1291 or 1423745_._4_._peg_._446) | -
(S)-Lactate:ferricytochrome-c 2-oxidoreductase | 2 Cytochrome c3+ + L-Lactate ⇌ Pyruvate + 2 H+ + 2 Cytochrome c2+ | cytosol | 1.1.2.3 | 1423745_._4_._peg_._1243 or 1423745_._4_._peg_._185 | -
oxaloacetate carboxy-lyase (pyruvate-forming) | Oxaloacetate + H+ → CO2 + Pyruvate | cytosol | 1.1.1.38, 1.1.1.40, 4.1.1.112 | 1423745_._4_._peg_._621 | -
(S)-malate:NAD+ oxidoreductase (decarboxylating) | NAD + L-Malate → NADH + CO2 + Pyruvate | cytosol | 1.1.1.38, 1.1.1.39 | 1423745_._4_._peg_._298 | -
(S)-Malate:NADP+ oxidoreductase(oxaloacetate-decarboxylating) | NADP + L-Malate → NADPH + CO2 + Pyruvate | cytosol | 1.1.1.40 | 1423745_._4_._peg_._1068 | -
2-Oxopropanal:NADP+ oxidoreductase | H2O + NADP + 2-Oxopropanal → NADPH + Pyruvate + 2 H+ | cytosol | 1.2.1.49 | - | -